# Metabolic pathways - Vibrio cholerae O1 El Tor FJ147 (part 5 of 7)
KEGG pathway vcf01100
Organism: Vibrio cholerae O1 El Tor FJ147 (Prokaryotes > Bacteria > other Gammaproteobacteria > Vibrio)
Genes are placed on KEGG's reference pathway by orthology. The organism may not use every step.

[Polyamine biosynthesis, arginine => agmatine => putrescine => spermidine (module M00133, partly present)]
1) L-Arginine <=> Agmatine. L-Arginine <=> Agmatine + CO2 (R00566, EC 4.1.1.19). Catalysed by arginine decarboxylase: IR04_03555.
2) Agmatine <=> Putrescine. Agmatine + H2O <=> Putrescine + Urea (R01157, EC 3.5.3.11). Catalysed by agmatinase: IR04_03550.
3) New starting compound: S-Adenosyl-L-methionine <=> S-Adenosylmethioninamine. Reaction R00178. No gene is listed for this step.
4) S-Adenosylmethioninamine + Putrescine <=> Spermidine. Reaction R01920. No gene is listed for this step.

[Acylglycerol degradation (module M00098, partly present)]
1) Triacylglycerol <=> 1,2-Diacyl-sn-glycerol. Triacylglycerol + H2O <=> 1,2-Diacyl-sn-glycerol + Fatty acid (R02250, EC 3.1.1.3). Catalysed by triacylglycerol lipase: IR04_00980.
2) 1,2-Diacyl-sn-glycerol <=> 1-Acylglycerol. 1,2-Diacyl-sn-glycerol + H2O <=> 1-Acylglycerol + Fatty acid (R02687, EC 3.1.1.3). Catalysed by triacylglycerol lipase: IR04_00980.
3) 1-Acylglycerol <=> Glycerol. Reaction R01351. No gene is listed for this step.

[Dissimilatory nitrate reduction, nitrate => ammonia (module M00530, partly present)]
1) Nitrate <=> Nitrite. Nitrite + Acceptor + H2O <=> Nitrate + Reduced acceptor (R00798, EC 1.7.99.-). Catalysed by nitrate reductase (cytochrome): IR04_02895; nitrate reductase (cytochrome), electron transfer subunit: IR04_02900. Alternatively: 2 Ferrocytochrome + Nitrate <=> 2 Ferricytochrome + Nitrite + H2O (R03071, EC 1.9.6.1). Catalysed by nitrate reductase (cytochrome): IR04_02895.
2) Nitrite <=> Ammonia. Reaction R00787 or R05712. No gene is listed for this step.

[Guanine ribonucleotide degradation, GMP => Urate (module M00959, partly present)]
1) GMP <=> Guanosine. GMP + H2O <=> Guanosine + Orthophosphate (R01227, EC 3.1.3.5). Catalysed by 5'-nucleotidase: IR04_02280; 5'/3'-nucleotidase: IR04_07605; 5'-nucleotidase / UDP-sugar diphosphatase: ushA.
2) Guanosine <=> Guanine. Guanosine + Orthophosphate <=> Guanine + alpha-D-Ribose 1-phosphate (R02147, EC 2.4.2.1). Catalysed by purine-nucleoside phosphorylase: deoD; purine-nucleoside/S-methyl-5'-thioadenosine phosphorylase / adenosine deaminase: IR04_08955; purine/pyrimidine-nucleoside phosphorylase: IR04_04255.
3) Guanine <=> Xanthine. Reaction R01676. No gene is listed for this step.
4) Xanthine <=> Urate. Reaction R02103 or R02107. No gene is listed for this step.

[GDP-DDmanHep biosynthesis, sedoheptulose-7P => GDP-DDmanHep (module M01028, partly present)]
1) Sedoheptulose 7-phosphate <=> D-glycero-alpha-D-manno-Heptose 7-phosphate (R09769, EC 5.3.1.28). Catalysed by D-sedoheptulose 7-phosphate isomerase: gmhA.
2) D-glycero-alpha-D-manno-Heptose 7-phosphate <=> D-glycero-alpha-D-manno-Heptose 1,7-bisphosphate. Reaction R09770. No gene is listed for this step.
3) D-glycero-alpha-D-manno-Heptose 1,7-bisphosphate <=> D-glycero-alpha-D-manno-Heptose 1-phosphate. D-glycero-alpha-D-manno-Heptose 1,7-bisphosphate + H2O <=> D-glycero-alpha-D-manno-Heptose 1-phosphate + Orthophosphate (R09771, EC 3.1.3.83). Catalysed by D-glycero-D-manno-heptose 1,7-bisphosphate phosphatase: IR04_09895.
4) D-glycero-alpha-D-manno-Heptose 1-phosphate <=> GDP-D-glycero-alpha-D-manno-heptose. Reaction R09772. No gene is listed for this step.

[Further reactions]
3-Hydroxypropionyl-CoA <=> Propenoyl-CoA. 3-Hydroxypropionyl-CoA <=> Propenoyl-CoA + H2O (R03045, EC 4.2.1.17). Catalysed by 3-hydroxyacyl-CoA dehydrogenase / enoyl-CoA hydratase / 3-hydroxybutyryl-CoA epimerase: fadJ; 3-hydroxyacyl-CoA dehydrogenase / enoyl-CoA hydratase / 3-hydroxybutyryl-CoA epimerase / enoyl-CoA isomerase: fadB.
Propenoyl-CoA <=> Propanoyl-CoA. Propanoyl-CoA + NADP+ <=> Propenoyl-CoA + NADPH + H+ (R00919, EC 1.3.1.-). Catalysed by acrylyl-CoA reductase (NADPH): IR04_05045.
Acetaldehyde <=> Acetyl-CoA. Acetaldehyde + CoA + NAD+ <=> Acetyl-CoA + NADH + H+ (R00228, EC 1.2.1.10). Catalysed by acetaldehyde dehydrogenase / alcohol dehydrogenase: IR04_15305.
3-Oxo-OPC8-CoA <=> OPC6-CoA. OPC6-CoA + Acetyl-CoA <=> CoA + 3-Oxo-OPC8-CoA (R07891, EC 2.3.1.16). Catalysed by acetyl-CoA acyltransferase: IR04_10570, fadA.
3-Oxo-OPC6-CoA <=> OPC4-CoA. OPC4-CoA + Acetyl-CoA <=> CoA + 3-Oxo-OPC6-CoA (R07895, EC 2.3.1.16). Catalysed by acetyl-CoA acyltransferase: IR04_10570, fadA.
3-Oxo-OPC4-CoA <=> (+)-7-Isojasmonic acid CoA. (+)-7-Isojasmonic acid CoA + Acetyl-CoA <=> CoA + 3-Oxo-OPC4-CoA (R07899, EC 2.3.1.16). Catalysed by acetyl-CoA acyltransferase: IR04_10570, fadA.
Acetoacetyl-CoA <=> (R)-3-Hydroxybutanoyl-CoA. (R)-3-Hydroxybutanoyl-CoA + NADP+ <=> Acetoacetyl-CoA + NADPH + H+ (R01977, EC 1.1.1.36). Catalysed by acetoacetyl-CoA reductase: IR04_02965.
2-Oxoglutarate <=> L-Glutamate. L-Glutamate + NADP+ + H2O <=> 2-Oxoglutarate + Ammonia + NADPH + H+ (R00248, EC 1.4.1.13). Catalysed by glutamate synthase (NADPH) large chain: IR04_16955, gltB (IR04_16965); glutamate synthase (NADPH) small chain: gltD (IR04_16960), IR04_16970.
5'-Methylthioadenosine <=> 5-Methylthio-D-ribose. 5'-Methylthioadenosine + H2O <=> Adenine + 5-Methylthio-D-ribose (R01401, EC 3.2.2.9). Catalysed by adenosylhomocysteine nucleosidase: IR04_16980.
5'-Methylthioadenosine <=> S-Methyl-5-thio-D-ribose 1-phosphate. 5'-Methylthioadenosine + Orthophosphate <=> Adenine + S-Methyl-5-thio-D-ribose 1-phosphate (R01402, EC 2.4.2.28). Catalysed by purine-nucleoside/S-methyl-5'-thioadenosine phosphorylase / adenosine deaminase: IR04_08955.
4-Methylthio-2-oxobutanoic acid <=> L-Methionine. 4-Methylthio-2-oxobutanoic acid + L-Glutamate <=> L-Methionine + 2-Oxoglutarate (R07396, EC 2.6.1.57). Catalysed by aromatic-amino-acid transaminase: IR04_11760.
(S)-3-Hydroxy-3-methylglutaryl-CoA <=> (R)-Mevalonate. (R)-Mevalonate + CoA + 2 NADP+ <=> (S)-3-Hydroxy-3-methylglutaryl-CoA + 2 NADPH + 2 H+ (R02082, EC 1.1.1.34). Catalysed by hydroxymethylglutaryl-CoA reductase (NADPH): IR04_03105.
trans-Anhydromevalonate 5-phosphate <=> Isopentenyl phosphate. trans-Anhydromevalonate 5-phosphate <=> Isopentenyl phosphate + CO2 (R12895, EC 4.1.1.126). Catalysed by flavin prenyltransferase: IR04_17800.
5-Oxopentanoate <=> Glutarate. 5-Oxopentanoate + NAD+ + H2O <=> Glutarate + NADH + H+ (R02401, EC 1.2.1.20). Catalysed by succinate-semialdehyde dehydrogenase / glutarate-semialdehyde dehydrogenase: gabD (IR04_13920).
(S)-2-Hydroxyglutarate <=> 2-Oxoglutarate. (S)-2-Hydroxyglutarate + Quinone <=> 2-Oxoglutarate + Hydroquinone (R12217, EC 1.1.5.13). Catalysed by (S)-2-hydroxyglutarate dehydrogenase: IR04_00655.
L-Lysine <=> D-Lysine (R00460, EC 5.1.1.10). Catalysed by amino-acid racemase: IR04_11855.
(R)-2-Hydroxyglutarate <=> 2-Oxoglutarate (R13036, EC 1.1.-.-). Catalysed by (R)-2-hydroxyglutarate dehydrogenase: IR04_11305.
Hydrogenobyrinate a,c diamide <=> Cob(II)yrinate a,c diamide. Hydrogenobyrinate a,c diamide + Cobalt ion + ATP + H2O <=> Cob(II)yrinate a,c diamide + Orthophosphate + ADP + H+ (R05227, EC 6.6.1.2). Catalysed by cobaltochelatase CobS: IR04_08585.
2-Phosphoglycolate <=> Glycolate. 2-Phosphoglycolate + H2O <=> Glycolate + Orthophosphate (R01334, EC 3.1.3.18). Catalysed by phosphoglycolate phosphatase: IR04_18200.
Glyoxylate + L-Glutamate <=> 2-Oxoglutarate + Glycine. Glycine + 2-Oxoglutarate <=> Glyoxylate + L-Glutamate (R00372, EC 2.6.1.44). Catalysed by alanine-glyoxylate transaminase / serine-glyoxylate transaminase / serine-pyruvate transaminase: IR04_06930.
Glyoxylate <=> Glycine. L-Alanine + Glyoxylate <=> Pyruvate + Glycine (R00369, EC 2.6.1.44). Catalysed by alanine-glyoxylate transaminase / serine-glyoxylate transaminase / serine-pyruvate transaminase: IR04_06930.
Uridine <=> alpha-D-Ribose 1-phosphate. Uridine + Orthophosphate <=> Uracil + alpha-D-Ribose 1-phosphate (R01876, EC 2.4.2.2, 2.4.2.3). Catalysed by uridine phosphorylase: IR04_00600, IR04_10495; purine/pyrimidine-nucleoside phosphorylase: IR04_04255.
UDP-glucose <=> UDP-glucuronate. UDP-glucose + H2O + 2 NAD+ <=> UDP-glucuronate + 2 NADH + 2 H+ (R00286, EC 1.1.1.22). Catalysed by UDPglucose 6-dehydrogenase: IR04_03390.
5-Carboxy-2-pentenoyl-CoA <=> (3S)-3-Hydroxyadipyl-CoA. 5-Carboxy-2-pentenoyl-CoA + H2O <=> (3S)-3-Hydroxyadipyl-CoA (R06942, EC 4.2.1.17). Catalysed by 3-hydroxyacyl-CoA dehydrogenase / enoyl-CoA hydratase / 3-hydroxybutyryl-CoA epimerase: fadJ; 3-hydroxyacyl-CoA dehydrogenase / enoyl-CoA hydratase / 3-hydroxybutyryl-CoA epimerase / enoyl-CoA isomerase: fadB.
(3S)-3-Hydroxyadipyl-CoA <=> 3-Oxoadipyl-CoA. (3S)-3-Hydroxyadipyl-CoA + NAD+ <=> 3-Oxoadipyl-CoA + NADH + H+ (R06941, EC 1.1.1.35). Catalysed by 3-hydroxyacyl-CoA dehydrogenase / enoyl-CoA hydratase / 3-hydroxybutyryl-CoA epimerase: fadJ; 3-hydroxyacyl-CoA dehydrogenase / enoyl-CoA hydratase / 3-hydroxybutyryl-CoA epimerase / enoyl-CoA isomerase: fadB.
3-Oxoadipyl-CoA <=> Succinyl-CoA. Succinyl-CoA + Acetyl-CoA <=> CoA + 3-Oxoadipyl-CoA (R00829, EC 2.3.1.16). Catalysed by acetyl-CoA acyltransferase: IR04_10570, fadA.
Coproporphyrin III <=> Fe-coproporphyrin III. Fe-coproporphyrin III + 2 H+ <=> Coproporphyrin III + Fe2+ (R11329, EC 4.99.1.9). Catalysed by protoporphyrin/coproporphyrin ferrochelatase: IR04_10275.
L-Leucine <=> 4-Methyl-2-oxopentanoate. L-Leucine + 2-Oxoglutarate <=> 4-Methyl-2-oxopentanoate + L-Glutamate (R01090, EC 2.6.1.42). Catalysed by branched-chain amino acid aminotransferase: IR04_05060.
Oxaloacetate <=> L-Aspartate. L-Aspartate + 2-Oxoglutarate <=> Oxaloacetate + L-Glutamate (R00355, EC 2.6.1.1). Catalysed by aspartate aminotransferase: IR04_02125.
Pyruvate <=> L-Alanine. L-Alanine + 2-Oxoglutarate <=> Pyruvate + L-Glutamate (R00258, EC 2.6.1.2). Catalysed by alanine-synthesizing transaminase: IR04_15030.
N-Acetyl-L-citrulline <=> L-Citrulline. N-Acetyl-L-citrulline + H2O <=> Acetate + L-Citrulline (R09107, EC 3.5.1.16). Catalysed by acetylornithine deacetylase: IR04_18300.
Anthraniloyl-CoA <=> 2-Methylquinolin-4-ol. Anthraniloyl-CoA + 2 Malonyl-CoA <=> 2-Methylquinolin-4-ol + 3 CO2 + 3 CoA (R12049, EC 2.3.1.-). Catalysed by acyl carrier protein: IR04_06165, IR04_15240.
Indoleglycerol phosphate <=> Indole. Indoleglycerol phosphate <=> Indole + D-Glyceraldehyde 3-phosphate (R02340, EC 4.2.1.20). Catalysed by tryptophan synthase alpha chain: IR04_11165; tryptophan synthase beta chain: IR04_11170.
Acetate <=> Acetyl-CoA. ATP + Acetate + CoA <=> AMP + Diphosphate + Acetyl-CoA (R00235, EC 6.2.1.1). Catalysed by acetyl-CoA synthetase: IR04_06385.
5,10-Methylenetetrahydrofolate <=> 5-Methyltetrahydrofolate. 5-Methyltetrahydrofolate + NAD+ <=> 5,10-Methylenetetrahydrofolate + NADH + H+ (R07168, EC 1.5.1.54). Catalysed by methylenetetrahydrofolate reductase (NADH): metF (IR04_18480).
L-Lysine <=> Cadaverine. L-Lysine <=> Cadaverine + CO2 (R00462, EC 4.1.1.18). Catalysed by lysine decarboxylase: IR04_06305.
Thiamin monophosphate <=> Thiamine. Thiamin monophosphate + H2O <=> Thiamine + Orthophosphate (R02135, EC 3.1.3.100). Catalysed by ribosome biogenesis GTPase / thiamine phosphate phosphatase: IR04_06620.
Starch <=> Maltodextrin. Starch + n H2O <=> (n+1) Maltodextrin (R11261, EC 3.2.1.68). Catalysed by isoamylase: IR04_04530.
L-Threonine <=> 2-Oxobutanoate. L-Threonine <=> 2-Oxobutanoate + Ammonia (R00996, EC 4.3.1.19). Catalysed by threonine dehydratase: IR04_05050.
(Gal)1 (GlcNAc)2 (S)1 <=> (Gal)1 (GlcNAc)1 (S)1. G13074 + H2O <=> G01391 + N-Acetyl-D-glucosamine (R07809, EC 3.2.1.52). Catalysed by hexosaminidase: IR04_08015, IR04_16240.
(Gal)1 (GlcNAc)2 (S)2 <=> (Gal)1 (GlcNAc)1 (S)1. G13073 + H2O <=> G01391 + N-Acetyl-D-glucosamine 6-sulfate (R07810, EC 3.2.1.52). Catalysed by hexosaminidase: IR04_08015, IR04_16240.
7,8-Dihydroneopterin 3'-triphosphate <=> 6-Pyruvoyltetrahydropterin. 7,8-Dihydroneopterin 3'-triphosphate <=> 6-Pyruvoyltetrahydropterin + Triphosphate (R04286, EC 4.2.3.12). Catalysed by 6-pyruvoyltetrahydropterin/6-carboxytetrahydropterin synthase: IR04_11790.
N-Acetyl-D-mannosamine <=> N-Acetyl-D-mannosamine 6-phosphate. ATP + N-Acetyl-D-mannosamine <=> ADP + N-Acetyl-D-mannosamine 6-phosphate (R02705, EC 2.7.1.60). Catalysed by N-acylmannosamine kinase: IR04_14090.
Ammonia <=> L-Glutamine. ATP + L-Glutamate + Ammonia <=> ADP + Orthophosphate + L-Glutamine (R00253, EC 6.3.1.2). Catalysed by glutamine synthetase: glnA (IR04_18775).
(2R)-3-Sulfolactate <=> 3-Sulfopyruvate. (2R)-3-Sulfolactate + NAD+ <=> 3-Sulfopyruvate + NADH + H+ (R07136, EC 1.1.1.37). Catalysed by malate dehydrogenase: IR04_07130.
O-Phospho-L-homoserine <=> L-Threonine. O-Phospho-L-homoserine + H2O <=> L-Threonine + Orthophosphate (R01466, EC 4.2.3.1). Catalysed by threonine synthase: IR04_16905.
Reduced FMN <=> FMN. Reduced FMN + NAD+ <=> FMN + NADH + H+ (R05705, EC 1.5.1.41). Catalysed by NAD(P)H-flavin reductase: fre (IR04_06445).
5-Carboxymethyl-2-hydroxymuconate <=> 5-Carboxy-2-oxohept-3-enedioate (R04379, EC 5.3.3.10). Catalysed by 5-carboxymethyl-2-hydroxymuconate isomerase: IR04_18400.
1-Dephospho-KDO2-lipid A <=> 1-PEtN-KDO2-lipid A. Phosphatidylethanolamine + 1-Dephospho-KDO2-lipid A <=> Diacylglycerol + 1-PEtN-KDO2-lipid A (R12202, EC 2.7.8.43). Catalysed by lipid A ethanolaminephosphotransferase: IR04_04875.
4'-Dephosphorylated 1-PEtN-KDO-lipid A <=> H. pylori KDO-lipid A. 4'-Dephosphorylated 1-PEtN-KDO-lipid A + H2O <=> H. pylori KDO-lipid A + (R)-3-(Tetradecanoyloxy)hexadecanoic acid (R12204, EC 3.1.1.-). Catalysed by lipid A 3-O-deacylase: IR04_14500.
L-Arginine <=> N2-Succinyl-L-arginine. Succinyl-CoA + L-Arginine <=> CoA + N2-Succinyl-L-arginine (R00832, EC 2.3.1.109). Catalysed by arginine N-succinyltransferase: IR04_18165.
N-Succinyl-L-glutamate <=> L-Glutamate. N-Succinyl-L-glutamate + H2O <=> L-Glutamate + Succinate (R00411, EC 3.5.1.96). Catalysed by succinylglutamate desuccinylase: IR04_11520.
L-Serine <=> Pyruvate. L-Serine <=> Pyruvate + Ammonia (R00220, EC 4.3.1.17, 4.3.1.19). Catalysed by L-serine dehydratase: IR04_02850, IR04_11795; threonine dehydratase: IR04_05050.
8-Amino-7-(carboxyamino)nonanoate <=> Dethiobiotin. 8-Amino-7-(carboxyamino)nonanoate + ATP <=> Dethiobiotin + ADP + Orthophosphate (R12934, EC 6.3.3.3). Catalysed by dethiobiotin synthetase: bioD.
S-Adenosyl-L-methionine <=> S-Adenosyl-L-homocysteine. S-Adenosyl-L-methionine + DNA cytosine <=> S-Adenosyl-L-homocysteine + 5-Methylcytosine in DNA (R04858, EC 2.1.1.37). Catalysed by DNA (cytosine-5)-methyltransferase 1: IR04_00885.
1D-myo-Inositol 3-phosphate <=> myo-Inositol. 1D-myo-Inositol 3-phosphate + H2O <=> myo-Inositol + Orthophosphate (R01187, EC 3.1.3.25). Catalysed by myo-inositol-1(or 4)-monophosphatase: IR04_09120.
(S)-Malate <=> Pyruvate + CO2. (S)-Malate + NADP+ <=> Pyruvate + CO2 + NADPH + H+ (R00216, EC 1.1.1.40). Catalysed by malate dehydrogenase (oxaloacetate-decarboxylating)(NADP+): IR04_18455.
sn-Glycerol 3-phosphate <=> 1-Acyl-sn-glycerol 3-phosphate. sn-Glycerol 3-phosphate + Acyl-CoA <=> 1-Acyl-sn-glycerol 3-phosphate + CoA (R00851, EC 2.3.1.15). Catalysed by glycerol-3-phosphate O-acyltransferase: IR04_05400.
1-Acyl-sn-glycerol 3-phosphate <=> Phosphatidate. Phosphatidate + CoA <=> 1-Acyl-sn-glycerol 3-phosphate + Acyl-CoA (R02241, EC 2.3.1.51). Catalysed by 1-acyl-sn-glycerol-3-phosphate acyltransferase: IR04_17675.
(S)-1-Pyrroline-5-carboxylate <=> L-Proline. L-Proline + NAD+ <=> (S)-1-Pyrroline-5-carboxylate + NADH + H+ (R01248, EC 1.5.1.2). Catalysed by pyrroline-5-carboxylate reductase: IR04_07315.
4-Amino-5-hydroxymethyl-2-methylpyrimidine <=> 4-Amino-2-methyl-5-(phosphooxymethyl)pyrimidine. ATP + 4-Amino-5-hydroxymethyl-2-methylpyrimidine <=> ADP + 4-Amino-2-methyl-5-(phosphooxymethyl)pyrimidine (R03471, EC 2.7.1.49). Catalysed by hydroxymethylpyrimidine/phosphomethylpyrimidine kinase: IR04_11775.
1,6-Anhydro-N-acetyl-beta-muramate <=> N-Acetylmuramic acid 6-phosphate. ATP + 1,6-Anhydro-N-acetyl-beta-muramate + H2O <=> ADP + N-Acetylmuramic acid 6-phosphate (R12755, EC 2.7.1.170). Catalysed by anhydro-N-acetylmuramic acid kinase: IR04_08870.
Prephenate <=> 3-(4-Hydroxyphenyl)pyruvate. Prephenate + NAD+ <=> 3-(4-Hydroxyphenyl)pyruvate + CO2 + NADH + H+ (R01728, EC 1.3.1.12). Catalysed by chorismate mutase / prephenate dehydrogenase: tyrA.
Succinate semialdehyde <=> Succinate. Succinate semialdehyde + NAD+ + H2O <=> Succinate + NADH + H+ (R00713, EC 1.2.1.16). Catalysed by succinate-semialdehyde dehydrogenase / glutarate-semialdehyde dehydrogenase: gabD.
Succinate semialdehyde <=> Succinate. Succinate semialdehyde + NADP+ + H2O <=> Succinate + NADPH + H+ (R00714, EC 1.2.1.16, 1.2.1.79). Catalysed by succinate-semialdehyde dehydrogenase / glutarate-semialdehyde dehydrogenase: gabD.
Prephenate <=> L-Arogenate. Oxaloacetate + L-Arogenate <=> L-Aspartate + Prephenate (R01731, EC 2.6.1.57). Catalysed by aromatic-amino-acid transaminase: IR04_11760.
alpha-D-Glucose 6-phosphate <=> D-Glucose 1-phosphate. D-Glucose 1-phosphate <=> alpha-D-Glucose 6-phosphate (R00959, EC 5.4.2.2). Catalysed by phosphoglucomutase: IR04_15615.
L-Ornithine <=> D-Ornithine (R00672, EC 5.1.1.10). Catalysed by amino-acid racemase: IR04_11855.
L-Arogenate <=> L-Phenylalanine. L-Arogenate <=> L-Phenylalanine + H2O + CO2 (R00691, EC 4.2.1.51). Catalysed by chorismate mutase / prephenate dehydratase: pheA.
N-Acetyl-D-glucosamine <=> N-Acetyl-D-glucosamine 6-phosphate. ATP + N-Acetyl-D-glucosamine <=> ADP + N-Acetyl-D-glucosamine 6-phosphate (R01201, EC 2.7.1.59). Catalysed by N-acetylglucosamine kinase: IR04_12890.
L-Ornithine <=> Putrescine. L-Ornithine <=> Putrescine + CO2 (R00670, EC 4.1.1.17). Catalysed by ornithine decarboxylase: IR04_04700.
Hexadecanoic acid <=> Palmitoyl-CoA. ATP + Hexadecanoic acid + CoA <=> AMP + Palmitoyl-CoA + Diphosphate (R01280, EC 6.2.1.3). Catalysed by long-chain-fatty-acid---CoA ligase: IR04_06170, IR04_15065, IR04_16810, IR04_17500.
D-Ribose 5-phosphate <=> 5-Phospho-alpha-D-ribose 1-diphosphate. ATP + D-Ribose 5-phosphate <=> AMP + 5-Phospho-alpha-D-ribose 1-diphosphate (R01049, EC 2.7.6.1). Catalysed by ribose-phosphate pyrophosphokinase: IR04_16000.
2-Oxoadipate <=> Glutaryl-CoA. 2-Oxoadipate + CoA + NAD+ <=> Glutaryl-CoA + CO2 + NADH + H+ (R01933, EC 1.2.1.-). Catalysed by dihydrolipoyl dehydrogenase: IR04_17140, IR04_18270; 2-oxoglutarate dehydrogenase E2 component (dihydrolipoamide succinyltransferase): IR04_15565.
Malonyl-[acyl-carrier protein] + Hexadecanoyl-[acp] <=> 3-Oxostearoyl-[acp]. Hexadecanoyl-[acp] + Malonyl-[acyl-carrier protein] <=> 3-Oxostearoyl-[acp] + Acyl-carrier protein + CO2 (R07762, EC 2.3.1.179, 2.3.1.41). Catalysed by 3-oxoacyl-[acyl-carrier-protein] synthase I: IR04_15675; 3-oxoacyl-[acyl-carrier-protein] synthase II: IR04_15235.
3-Oxostearoyl-[acp] <=> (3R)-3-Hydroxyoctadecanoyl-[acyl-carrier protein]. 3-Oxostearoyl-[acp] + NADPH + H+ <=> (3R)-3-Hydroxyoctadecanoyl-[acyl-carrier protein] + NADP+ (R07763, EC 1.1.1.100). Catalysed by 3-oxoacyl-[acyl-carrier protein] reductase: fabG.
(3R)-3-Hydroxyoctadecanoyl-[acyl-carrier protein] <=> (2E)-Octadecenoyl-[acp]. (3R)-3-Hydroxyoctadecanoyl-[acyl-carrier protein] <=> (2E)-Octadecenoyl-[acp] + H2O (R07764, EC 2.3.1.-, 4.2.1.-). Catalysed by 3-hydroxyacyl-[acyl-carrier-protein] dehydratase: IR04_16385.
CoA <=> Acyl-carrier protein. CoA + Apo-[acyl-carrier protein] <=> Adenosine 3',5'-bisphosphate + Acyl-carrier protein (R01625, EC 2.7.8.7). Catalysed by holo-[acyl-carrier protein] synthase: IR04_17375; enterobactin synthetase component D / holo-[acyl-carrier protein] synthase: IR04_09300.
Acyl-carrier protein <=> Pantetheine 4'-phosphate. Acyl-carrier protein + H2O <=> Pantetheine 4'-phosphate + Apo-[acyl-carrier protein] (R01623, EC 3.1.4.14). Catalysed by acyl carrier protein phosphodiesterase: IR04_03345.
Pantetheine 4'-phosphate <=> Dephospho-CoA. Dephospho-CoA + H2O <=> Pantetheine 4'-phosphate + AMP (R03036, EC 3.6.1.9). Catalysed by nucleoside triphosphate diphosphatase: IR04_17340.
Acetoacetyl-CoA <=> Acetoacetate. ATP + Acetoacetate + CoA <=> AMP + Diphosphate + Acetoacetyl-CoA (R01357, EC 6.2.1.16). Catalysed by acetoacetyl-CoA synthetase: IR04_03615.
(S)-3-Hydroxybutanoyl-CoA <=> (R)-3-Hydroxybutanoyl-CoA (R03276, EC 5.1.2.3). Catalysed by 3-hydroxyacyl-CoA dehydrogenase / enoyl-CoA hydratase / 3-hydroxybutyryl-CoA epimerase: fadJ; 3-hydroxyacyl-CoA dehydrogenase / enoyl-CoA hydratase / 3-hydroxybutyryl-CoA epimerase / enoyl-CoA isomerase: fadB.
(R)-3-Hydroxybutanoyl-CoA <=> Poly-beta-hydroxybutyrate. n (R)-3-Hydroxybutanoyl-CoA <=> Poly-beta-hydroxybutyrate + n CoA (R04254, EC 2.3.1.304). Catalysed by poly[(R)-3-hydroxyalkanoate] polymerase subunit PhaC: IR04_02950.
Crotonoyl-CoA <=> Butanoyl-CoA. Butanoyl-CoA + NAD+ <=> Crotonoyl-CoA + NADH + H+ (R01171, EC 1.3.1.44). Catalysed by enoyl-[acyl-carrier protein] reductase / trans-2-enoyl-CoA reductase (NAD+): IR04_03410.
Propanoyl-CoA <=> Propanoyl phosphate. Propanoyl-CoA + Orthophosphate <=> Propanoyl phosphate + CoA (R00921, EC 2.3.1.8). Catalysed by phosphate acetyltransferase: IR04_10815.
Propanoyl-CoA <=> 2-Methylacetoacetyl-CoA. Propanoyl-CoA + Acetyl-CoA <=> CoA + 2-Methylacetoacetyl-CoA (R00927, EC 2.3.1.16). Catalysed by acetyl-CoA acyltransferase: IR04_10570, fadA.
Fumarate <=> L-Aspartate. L-Aspartate <=> Fumarate + Ammonia (R00490, EC 4.3.1.1). Catalysed by aspartate ammonia-lyase: aspA (IR04_18540).
L-Glutamate <=> L-Glutamine. L-Glutamine + H2O <=> L-Glutamate + Ammonia (R00256, EC 3.5.1.2, 6.3.5.5). Catalysed by glutaminase: IR04_07285; carbamoyl-phosphate synthase large subunit: carB; carbamoyl-phosphate synthase small subunit: IR04_17040.
L-Glutamate <=> D-Glutamate (R00260, EC 5.1.1.3). Catalysed by glutamate racemase: IR04_05680.
2-Oxoglutarate <=> L-Glutamate. 2 L-Glutamate + NADP+ <=> L-Glutamine + 2-Oxoglutarate + NADPH + H+ (R00114, EC 1.4.1.13). Catalysed by glutamate synthase (NADPH) large chain: IR04_16955, gltB; glutamate synthase (NADPH) small chain: gltD, IR04_16970.
L-Glutamate <=> (S)-1-Pyrroline-5-carboxylate. (S)-1-Pyrroline-5-carboxylate + NAD+ + 2 H2O <=> L-Glutamate + NADH + H+ (R00707, EC 1.2.1.88). Catalysed by RHH-type transcriptional regulator, proline utilization regulon repressor / proline dehydrogenase / delta 1-pyrroline-5-carboxylate dehydrogenase: IR04_04735.
2-Oxoglutarate <=> L-Glutamate. L-Glutamate + NAD+ + H2O <=> 2-Oxoglutarate + Ammonia + NADH + H+ (R00243, EC 1.4.1.2). Catalysed by glutamate dehydrogenase: IR04_12695.
(4R)-4-Hydroxy-2-oxoglutarate <=> L-erythro-4-Hydroxyglutamate. L-erythro-4-Hydroxyglutamate + 2-Oxoglutarate <=> (4R)-4-Hydroxy-2-oxoglutarate + L-Glutamate (R05052, EC 2.6.1.1). Catalysed by aspartate aminotransferase: IR04_02125.
L-erythro-4-Hydroxyglutamate <=> L-1-Pyrroline-3-hydroxy-5-carboxylate. L-1-Pyrroline-3-hydroxy-5-carboxylate + NAD+ + 2 H2O <=> L-erythro-4-Hydroxyglutamate + NADH + H+ (R04444, EC 1.2.1.88). Catalysed by RHH-type transcriptional regulator, proline utilization regulon repressor / proline dehydrogenase / delta 1-pyrroline-5-carboxylate dehydrogenase: IR04_04735.
L-erythro-4-Hydroxyglutamate <=> L-1-Pyrroline-3-hydroxy-5-carboxylate. L-1-Pyrroline-3-hydroxy-5-carboxylate + NADP+ + 2 H2O <=> L-erythro-4-Hydroxyglutamate + NADPH + H+ (R04445, EC 1.2.1.88). Catalysed by RHH-type transcriptional regulator, proline utilization regulon repressor / proline dehydrogenase / delta 1-pyrroline-5-carboxylate dehydrogenase: IR04_04735.
L-erythro-4-Hydroxyglutamate <=> L-4-Hydroxyglutamate semialdehyde. L-erythro-4-Hydroxyglutamate + NADH + H+ <=> L-4-Hydroxyglutamate semialdehyde + NAD+ + H2O (R05051, EC 1.2.1.88). Catalysed by RHH-type transcriptional regulator, proline utilization regulon repressor / proline dehydrogenase / delta 1-pyrroline-5-carboxylate dehydrogenase: IR04_04735.
L-Serine + Glyoxylate <=> Glycine + Hydroxypyruvate. L-Serine + Pyruvate <=> Hydroxypyruvate + L-Alanine (R00585, EC 2.6.1.51). Catalysed by alanine-glyoxylate transaminase / serine-glyoxylate transaminase / serine-pyruvate transaminase: IR04_06930.
Glycine <=> L-2-Amino-3-oxobutanoic acid. Acetyl-CoA + Glycine <=> CoA + L-2-Amino-3-oxobutanoic acid (R00371, EC 2.3.1.29). Catalysed by glycine C-acetyltransferase: IR04_03865.
Glycine <=> L-Threonine. L-Threonine <=> Glycine + Acetaldehyde (R00751, EC 4.1.2.48). Catalysed by threonine aldolase: IR04_03325.
L-Threonine <=> L-2-Amino-3-oxobutanoic acid. L-Threonine + NAD+ <=> L-2-Amino-3-oxobutanoic acid + NADH + H+ (R01465, EC 1.1.1.103). Catalysed by threonine 3-dehydrogenase: tdh (IR04_03860).
Pyruvate <=> (S)-Lactate. (S)-Lactate + 2 Ferricytochrome c <=> Pyruvate + 2 Ferrocytochrome c + 2 H+ (R00196, EC 1.1.2.3). Catalysed by L-lactate dehydrogenase (cytochrome): lldD (IR04_04325).
Acetate <=> Acetyl adenylate. ATP + Acetate <=> Diphosphate + Acetyl adenylate (R00316, EC 6.2.1.1). Catalysed by acetyl-CoA synthetase: IR04_06385.
Acetyl adenylate <=> Acetyl-CoA. Acetyl adenylate + CoA <=> AMP + Acetyl-CoA (R00236, EC 6.2.1.1). Catalysed by acetyl-CoA synthetase: IR04_06385.
Acetaldehyde <=> Acetate. Acetaldehyde + NADP+ + H2O <=> Acetate + NADPH + H+ (R00711, EC 1.2.1.-). Catalysed by aldehyde dehydrogenase: IR04_09475, IR04_14270.
Acetaldehyde <=> Phosphonoacetaldehyde. Phosphonoacetaldehyde + H2O <=> Acetaldehyde + Orthophosphate (R00747, EC 3.11.1.1). Catalysed by phosphonoacetaldehyde hydrolase: IR04_02575.
(R)-Lactate <=> Methylglyoxal. (R)-Lactate <=> Methylglyoxal + H2O (R09796, EC 4.2.1.130). Catalysed by D-lactate dehydratase / protein deglycase: IR04_03875.
Acetyl phosphate <=> Acetate. Acetyl phosphate + H2O <=> Acetate + Orthophosphate (R00317, EC 3.6.1.7). Catalysed by acylphosphatase: IR04_12050.
Pyruvate <=> Acetyl-CoA. Acetyl-CoA + Formate <=> CoA + Pyruvate (R00212, EC 2.3.1.54). Catalysed by formate C-acetyltransferase: IR04_14495.
Pyruvate <=> (R)-Lactate. (R)-Lactate + Acceptor <=> Pyruvate + Reduced acceptor (R00297, EC 1.1.99.6). Catalysed by D-lactate dehydrogenase: IR04_04330.
Pyruvate <=> (R)-Lactate. (R)-Lactate + NAD+ <=> Pyruvate + NADH + H+ (R00704, EC 1.1.1.28). Catalysed by D-lactate dehydrogenase: IR04_00860.
Pyruvate <=> L-Cysteine. L-Cysteine + H2O <=> Hydrogen sulfide + Pyruvate + Ammonia (R00782, EC 4.4.1.13). Catalysed by cysteine-S-conjugate beta-lyase: IR04_13575.
L-Cystine <=> Thiocysteine. L-Cystine + H2O <=> Pyruvate + Ammonia + Thiocysteine (R02408, EC 4.4.1.13). Catalysed by cysteine-S-conjugate beta-lyase: IR04_13575.
L-Cysteate <=> 3-Sulfopyruvate. L-Cysteate + 2-Oxoglutarate <=> 3-Sulfopyruvate + L-Glutamate (R02433, EC 2.6.1.1). Catalysed by aspartate aminotransferase: IR04_02125.
D-Alanine <=> D-Alanyl-D-alanine. ATP + 2 D-Alanine <=> ADP + Orthophosphate + D-Alanyl-D-alanine (R01150, EC 6.3.2.4). Catalysed by D-alanine-D-alanine ligase: IR04_02420.
Pyruvate <=> Mercaptopyruvate. Mercaptopyruvate + Thioredoxin <=> Hydrogen sulfide + Pyruvate + Thioredoxin disulfide (R03105, EC 2.8.1.2). Catalysed by thiosulfate/3-mercaptopyruvate sulfurtransferase: IR04_02635.
L-Cysteine <=> D-Cysteine (R00903, EC 5.1.1.10). Catalysed by amino-acid racemase: IR04_11855.
3-Sulfinylpyruvate <=> 3-Sulfino-L-alanine. 3-Sulfino-L-alanine + 2-Oxoglutarate <=> 3-Sulfinylpyruvate + L-Glutamate (R02619, EC 2.6.1.1). Catalysed by aspartate aminotransferase: IR04_02125.
L-Cysteine + [Enzyme]-cysteine <=> [Enzyme]-S-sulfanylcysteine. [Enzyme]-cysteine + L-Cysteine <=> [Enzyme]-S-sulfanylcysteine + L-Alanine (R07460, EC 2.8.1.7). Catalysed by cysteine desulfurase: IR04_09135.
Mercaptopyruvate <=> L-Cysteine. L-Cysteine + 2-Oxoglutarate <=> Mercaptopyruvate + Glutamate (R00896, EC 2.6.1.1). Catalysed by aspartate aminotransferase: IR04_02125.
Methylglyoxal <=> Hydroxyacetone. Methylglyoxal + NADPH + H+ <=> Hydroxyacetone + NADP+ (R02528, EC 1.1.1.-). Catalysed by NADP-dependent alcohol dehydrogenase: IR04_03005.
Phosphoenolpyruvate <=> Pyruvate. Nucleoside triphosphate + Pyruvate <=> NDP + Phosphoenolpyruvate (R02320, EC 2.7.1.40). Catalysed by pyruvate kinase: IR04_03035, IR04_07445, IR04_15175.
Oxaloacetate <=> L-Aspartate. L-Aspartate + H2O + Oxygen <=> Oxaloacetate + Ammonia + Hydrogen peroxide (R00357, EC 1.4.3.16). Catalysed by L-aspartate oxidase: IR04_17430.
Oxaloacetate <=> Pyruvate. Oxaloacetate + 2 Sodium cation <=> Pyruvate + CO2 + 2 Sodium cation (R12212, EC 7.2.4.2). Catalysed by oxaloacetate decarboxylase (Na+ extruding) subunit alpha: IR04_07735, IR04_09355; oxaloacetate decarboxylase (Na+ extruding) subunit gamma: IR04_07730, IR04_09360; carboxybiotin decarboxylase: IR04_07740, IR04_09350.
Glyoxylate <=> Glycolate. Glycolate + NAD+ <=> Glyoxylate + NADH + H+ (R00717, EC 1.1.1.29). Catalysed by glycerate dehydrogenase: IR04_17625.
2-Oxoglutarate <=> Succinyl-CoA. 2-Oxoglutarate + CoA + NAD+ <=> Succinyl-CoA + CO2 + NADH + H+ (R08549, EC 1.2.1.105). Catalysed by 2-oxoglutarate dehydrogenase E1 component: IR04_15570; dihydrolipoyl dehydrogenase: IR04_17140, IR04_18270; 2-oxoglutarate dehydrogenase E2 component (dihydrolipoamide succinyltransferase): IR04_15565.
D-Glutamate <=> D-Glutamine. D-Glutamine + H2O <=> D-Glutamate + Ammonia (R01579, EC 3.5.1.2). Catalysed by glutaminase: IR04_07285.
L-Glutamine <=> D-Glutamine (R00579, EC 5.1.1.10). Catalysed by amino-acid racemase: IR04_11855.
2-Methylprop-2-enoyl-CoA <=> (S)-3-Hydroxyisobutyryl-CoA. 2-Methylprop-2-enoyl-CoA + H2O <=> (S)-3-Hydroxyisobutyryl-CoA (R04224, EC 4.2.1.17). Catalysed by 3-hydroxyacyl-CoA dehydrogenase / enoyl-CoA hydratase / 3-hydroxybutyryl-CoA epimerase: fadJ; 3-hydroxyacyl-CoA dehydrogenase / enoyl-CoA hydratase / 3-hydroxybutyryl-CoA epimerase / enoyl-CoA isomerase: fadB.
(S)-3-Hydroxyisobutyrate <=> (S)-Methylmalonate semialdehyde. (S)-3-Hydroxyisobutyrate + NAD+ <=> (S)-Methylmalonate semialdehyde + NADH + H+ (R05066, EC 1.1.1.31). Catalysed by 3-hydroxyisobutyrate dehydrogenase: IR04_00030.
(9Z,12Z,15Z)-Octadecatrienoic acid <=> Phosphatidylcholine. Phosphatidylcholine + H2O <=> 2-Acyl-sn-glycero-3-phosphocholine + (9Z,12Z,15Z)-Octadecatrienoic acid (R07860, EC 3.1.1.32). Catalysed by cGAMP-activated phospholipase: IR04_05835.
D-Phenylalanine <=> Phenylpyruvate. D-Phenylalanine + H2O + Quinone <=> Phenylpyruvate + Ammonia + Hydroquinone (R01374, EC 1.4.5.1). Catalysed by D-amino-acid dehydrogenase: IR04_09320.
Phenylpyruvate <=> 2-Hydroxyphenylacetate. Phenylpyruvate + Oxygen <=> 2-Hydroxyphenylacetate + CO2 (R01372, EC 1.13.11.27). Catalysed by 4-hydroxyphenylpyruvate dioxygenase: IR04_12005.
L-Phenylalanine <=> L-Tyrosine. Tetrahydrobiopterin + L-Phenylalanine + Oxygen <=> Dihydrobiopterin + L-Tyrosine + H2O (R01795, EC 1.14.16.1). Catalysed by phenylalanine-4-hydroxylase: phhA (IR04_03610).
Itaconate <=> Itaconyl-CoA. ATP + Itaconate + CoA <=> ADP + Orthophosphate + Itaconyl-CoA (R02404, EC 6.2.1.5). Catalysed by succinyl-CoA synthetase alpha subunit: IR04_15555; succinyl-CoA synthetase beta subunit: sucC.
Glycerone phosphate <=> Methylglyoxal. Glycerone phosphate <=> Methylglyoxal + Orthophosphate (R01016, EC 4.2.3.3). Catalysed by methylglyoxal synthase: IR04_03050.
GTP <=> GMP. GTP + H2O <=> GMP + Diphosphate (R00426, EC 3.6.1.9). Catalysed by nucleoside triphosphate diphosphatase: IR04_17340.
GTP <=> Guanosine 3'-diphosphate 5'-triphosphate. ATP + GTP <=> AMP + Guanosine 3'-diphosphate 5'-triphosphate (R00429, EC 2.7.6.5). Catalysed by GTP pyrophosphokinase: relA (IR04_17345); GTP diphosphokinase / guanosine-3',5'-bis(diphosphate) 3'-diphosphatase: IR04_18600.
